AGORA 1.03 Staphylococcus warneri SG1: Tetrahydrobiopterin metabolism
Organism: Staphylococcus warneri SG1
3 reactions and 3 genes.

- 6,7-dihydrobiopterin + proton + Nicotinamide adenine dinucleotide - reduced → Nicotinamide adenine dinucleotide + 5,6,7,8-tetrahydrobiopterin in the cytosol. 6, 7-Dihydropteridine Reductase (EC 1.5.1.34), encoded by g.31042.CDS.918 or g.31042.CDS.201.
- GTP + Water → 7,8-dihydroneopterin 3-triphosphate(4-) + Formate + proton in the cytosol. GTP Cyclohydrolase I (EC 3.5.4.16), encoded by 1194526.3.peg.2088.
- 6,7-dihydrobiopterin + proton + Nicotinamide adenine dinucleotide phosphate - reduced → Nicotinamide adenine dinucleotide phosphate + 5,6,7,8-tetrahydrobiopterin in the cytosol. NADPH:6, 7-Dihydropteridine Oxidoreductase Ec:1.5.1.34, encoded by g.31042.CDS.201 or g.31042.CDS.918.